Organism: Escherichia coli
Category: Metabolic

Description:
Phospholipids are membrane components in E. coli. The major phospholipids of E. coli are phosphatidylethanolamine, phosphatidylglycerol and cardiolipin. All phospholipids contain sn-glycerol-3-phosphate esterified with fatty acids at the sn-1 and sn-2 positions. The reaction starts from a glycerone phosphate (dihydroxyacetone phosphate) produced in glycolysis. The glycerone phosphate is transformed to a sn-glycerol 3-phosphate (glycerol 3 phosphate) by NADPH driven glycerol-3-phosphate dehydrogenase. Sn-glycerol 3-phosphate is transformed to a 1-acyl-sn-glycerol 3-phosphate(1-oleyl-2-lyso-phosphatidate , 1-palmitoylglycerol 3-phosphate , 1-stearoyl-sn-glycerol 3-phosphate). This can be achieve by a sn-glycerol-3-phosphate 1-0-acyltransferase that interacts either with a long-chain acyl-CoA or with an acyl-[acp]. The 1-acyl-sn-glycerol 3-phosphate is transformed into a 1,2-diacyl-sn-glycerol 3-phosphate through a 1-acylglycerol-3-phosphate O-acyltransferase. This compound is then converted into a CPD-diacylglycerol through a CTP (phosphatidate cytididyltransferase. CPD-diacylglycerol can be transformed either to a L-1-phosphatidylserine or a L-1-phosphatidylglycerol-phosphate through a phosphatidylserine synthase or a phosphatidylglycerophosphate synthase respectively. The L-1-phosphatidylserine transforms into L-1-phosphatidylethanolamine through a phosphatidylserine decarboxylase, o the other hand L-1-phosphatidylglycerol-phosphate gets transformed into a L-1-phosphatidyl-glycerol through a phosphatidylglycerophosphatase. These 2 products combines produce a cardiolipin and a ethanolamine. The L-1 phosphatidyl-glycerol can also interact with cardiolipin synthase resulting in a glycerol and a cardiolipin.

References:
PMID 26443744

Pathway: Phospholipid Biosynthesis CL(10:0/16:1(11Z)/18:1(9Z)/22:1(9Z)) (PW756978)